Pathway: Non-homologous end-joining - Chryseobacterium sp. T16E-39
KEGG pathway chry03450
Organism: Chryseobacterium sp. T16E-39 (Prokaryotes > Bacteria > Bacteroidota > Chryseobacterium)
Genes are placed on KEGG's reference pathway by orthology. The organism may not use every step.
Class: Genetic Information Processing > Replication and repair

Genes:
- CEY12_11995: Ku protein [K10979]
- ligD (CEY12_12005): DNA ligase D [K01971; EC 6.5.1.1]
- CEY12_12000: 3'-phosphoesterase [K01971; EC 6.5.1.1]
